A KEGG organism pathway
Organism: Planococcus shenhongbingii (Prokaryotes > Bacteria > Bacilli > Planococcus)
Genes are placed on KEGG's reference pathway by orthology. The organism may not use every step.
Only part of this genome's gene assignments is listed here. (part 7 of 7)

Further reactions:
  sn-Glycerol 3-phosphate <=> Glycerone phosphate. sn-Glycerol 3-phosphate + FAD <=> Glycerone phosphate + FADH2 (R00848, EC 1.1.5.3). Catalysed by glycerol-3-phosphate dehydrogenase: QWY16_12530.
  sn-Glycerol 3-phosphate <=> 1-Acyl-sn-glycerol 3-phosphate. Acyl phosphate + sn-Glycerol 3-phosphate <=> 1-Acyl-sn-glycerol 3-phosphate + Orthophosphate (R12241, EC 2.3.1.275). Catalysed by acyl phosphate:glycerol-3-phosphate acyltransferase: plsY (QWY16_08880), QWY16_16105.
  1,2-Diacyl-sn-glycerol <=> Phosphatidate. ATP + 1,2-Diacyl-sn-glycerol <=> ADP + Phosphatidate (R02240, EC 2.7.1.107). Catalysed by diacylglycerol kinase (ATP): QWY16_05150.
  Diglucosyldiacylglycerol <=> Glycerophosphoglycoglycerolipid. Phosphatidylglycerol + Diglucosyldiacylglycerol <=> 1,2-Diacyl-sn-glycerol + Glycerophosphoglycoglycerolipid (R05081, EC 2.7.8.20). Catalysed by lipoteichoic acid synthase: QWY16_04040, QWY16_08465.
  alpha-Kojibiosyldiacylglycerol <=> Glycerophosphoglycoglycerolipid. Phosphatidylglycerol + alpha-Kojibiosyldiacylglycerol <=> 1,2-Diacyl-sn-glycerol + Glycerophosphoglycoglycerolipid (R10849, EC 2.7.8.20). Catalysed by lipoteichoic acid synthase: QWY16_04040, QWY16_08465.
  N-Acetyl-D-glucosamine 6-phosphate <=> D-Glucosamine 6-phosphate. N-Acetyl-D-glucosamine 6-phosphate + H2O <=> D-Glucosamine 6-phosphate + Acetate (R02059, EC 3.5.1.25). Catalysed by N-acetylglucosamine-6-phosphate deacetylase: nagA (QWY16_03250).
  3-(Methylthio)propanoate <=> 1,2-Dihydroxy-5-(methylthio)pent-1-en-3-one. 1,2-Dihydroxy-5-(methylthio)pent-1-en-3-one + Oxygen <=> 3-(Methylthio)propanoate + Formate + CO (R07363, EC 1.13.11.53). Catalysed by 1,2-dihydroxy-3-keto-5-methylthiopentene dioxygenase: QWY16_18695.
  CDP-diacylglycerol <=> Phosphatidylglycerophosphate. CDP-diacylglycerol + sn-Glycerol 3-phosphate <=> CMP + Phosphatidylglycerophosphate (R01801, EC 2.7.8.5). Catalysed by CDP-diacylglycerol---glycerol-3-phosphate 3-phosphatidyltransferase: pgsA (QWY16_12580).
  Phosphatidylglycerophosphate <=> Phosphatidylglycerol. Phosphatidylglycerophosphate + H2O <=> Phosphatidylglycerol + Orthophosphate (R02029, EC 3.1.3.27). Catalysed by phosphatidylglycerophosphatase: QWY16_08125.
  Cardiolipin <=> Phosphatidylglycerol. 2 Phosphatidylglycerol <=> Cardiolipin + Glycerol (R07390, EC 2.7.8.-). Catalysed by cardiolipin synthase A/B: cls (QWY16_02600), cls (QWY16_09855).
  D-Glucose 6-phosphate <=> D-Glucose. ATP + D-Glucose <=> ADP + D-Glucose 6-phosphate (R00299, EC 2.7.1.2). Catalysed by glucokinase: QWY16_04950.
  D-Glucose 6-phosphate <=> D-Fructose 6-phosphate (R00771, EC 5.3.1.9). Catalysed by glucose-6-phosphate isomerase: QWY16_14090.
  D-Ornithine <=> 5-Amino-2-oxopentanoic acid. D-Ornithine + 2-Oxo acid <=> 5-Amino-2-oxopentanoic acid + D-Amino acid (R02459, EC 2.6.1.21). Catalysed by D-alanine transaminase: dat.
  Glutathione <=> Cys-Gly. Glutathione + H2O <=> Cys-Gly + L-Glutamate (R00494, EC 3.4.19.13). Catalysed by gamma-glutamyltranspeptidase / glutathione hydrolase: QWY16_16250.
  Cys-Gly <=> Glycine + L-Cysteine. Cys-Gly + H2O <=> L-Cysteine + Glycine (R00899, EC 3.4.11.1). Catalysed by leucyl aminopeptidase: QWY16_06430.
  Glutathione <=> (5-L-Glutamyl)-L-amino acid. Glutathione + L-Amino acid <=> Cys-Gly + (5-L-Glutamyl)-L-amino acid (R01262, EC 2.3.2.2). Catalysed by gamma-glutamyltranspeptidase / glutathione hydrolase: QWY16_16250.
  R-S-Glutathione <=> R-S-Cysteinylglycine. R-S-Glutathione + H2O <=> R-S-Cysteinylglycine + L-Glutamate (R03916, EC 2.3.2.2). Catalysed by gamma-glutamyltranspeptidase / glutathione hydrolase: QWY16_16250.
  R-S-Cysteinylglycine <=> S-Substituted L-cysteine. R-S-Cysteinylglycine + H2O <=> S-Substituted L-cysteine + Glycine (R04951, EC 3.4.11.1). Catalysed by leucyl aminopeptidase: QWY16_06430.
  Glutathione disulfide <=> Glutathione. Hydrogen peroxide + 2 Glutathione <=> Glutathione disulfide + 2 H2O (R00274, EC 1.11.1.9). Catalysed by glutathione peroxidase: QWY16_00050, QWY16_18425.
  Nitroalkane <=> Nitrite. Ethylnitronate + Oxygen + Reduced FMN <=> Acetaldehyde + Nitrite + FMN + H2O (R00025, EC 1.13.12.16). Catalysed by nitronate monooxygenase: QWY16_01425, QWY16_02055.
  Peptide <=> L-Proline. Peptide + H2O <=> L-Proline + Peptide (R00135, EC 3.4.11.5). Catalysed by proline iminopeptidase: QWY16_10220, QWY16_18730.
  (R)-Malate <=> Pyruvate. (R)-Malate + NAD+ <=> Pyruvate + CO2 + NADH + H+ (R00215, EC 1.1.1.83). Catalysed by tartrate dehydrogenase/decarboxylase / D-malate dehydrogenase: QWY16_10735, QWY16_16475.
  4-Hydroxy-2-oxoglutarate <=> Glyoxylate. 4-Hydroxy-2-oxoglutarate <=> Pyruvate + Glyoxylate (R00470, EC 4.1.3.42). Catalysed by 2-dehydro-3-deoxyphosphogluconate aldolase / (4S)-4-hydroxy-2-oxoglutarate aldolase: QWY16_03130, eda.
  L-Asparagine <=> L-Aspartate. L-Asparagine + H2O <=> L-Aspartate + Ammonia (R00485, EC 3.5.1.1). Catalysed by L-asparaginase: QWY16_12130.
  Formamide <=> Ammonia. Formamide + H2O <=> Formate + Ammonia (R00524, EC 3.5.1.49). Catalysed by formamidase: QWY16_03980.
  ITP <=> IDP. ITP + H2O <=> IDP + Orthophosphate (R00719, EC 3.6.1.73). Catalysed by inosine/xanthosine triphosphatase: QWY16_06875.
  ITP <=> IMP. ITP + H2O <=> IMP + Diphosphate (R00720, EC 3.6.1.66). Catalysed by XTP/dITP diphosphohydrolase: QWY16_07530.
  ITP <=> IDP. ATP + IDP <=> ADP + ITP (R00722, EC 2.7.4.6). Catalysed by nucleoside-diphosphate kinase: ndk.
  Ethanol <=> Acetaldehyde. Ethanol + NAD+ <=> Acetaldehyde + NADH + H+ (R00754, EC 1.1.1.1). Catalysed by alcohol dehydrogenase: QWY16_04450; S-(hydroxymethyl)glutathione dehydrogenase / alcohol dehydrogenase: QWY16_15955; alcohol dehydrogenase, propanol-preferring: QWY16_04450, QWY16_19140.
  D-Ribose <=> D-Ribose 5-phosphate. ATP + D-Ribose <=> ADP + D-Ribose 5-phosphate (R01051, EC 2.7.1.15). Catalysed by ribokinase: rbsK (QWY16_16395).
  ADP-ribose <=> D-Ribose 5-phosphate. ADP-ribose + H2O <=> AMP + D-Ribose 5-phosphate (R01054, EC 3.6.1.13, 3.6.1.-). Catalysed by ADP-ribose diphosphatase: QWY16_12260.
  Butanal <=> Butanoyl-CoA. Butanal + CoA + NAD+ <=> Butanoyl-CoA + NADH + H+ (R01172, EC 1.2.1.10, 1.2.1.87). Catalysed by acetaldehyde dehydrogenase: QWY16_07650; acetaldehyde/propanal dehydrogenase: QWY16_03555, QWY16_10570, QWY16_17805.
  O-Acetyl-L-homoserine <=> L-Homocysteine. O-Acetyl-L-homoserine + Hydrogen sulfide <=> L-Homocysteine + Acetate (R01287, EC 2.5.1.49). Catalysed by O-acetylhomoserine (thiol)-lyase: QWY16_16100.
  2-Oxosuccinamate <=> Oxaloacetate. 2-Oxosuccinamate + H2O <=> Oxaloacetate + Ammonia (R00348, EC 3.5.1.3). Catalysed by omega-amidase: QWY16_16845.
  Acyl-[acyl-carrier protein] <=> trans-2,3-Dehydroacyl-[acyl-carrier protein]. Acyl-[acyl-carrier protein] + NADP+ <=> trans-2,3-Dehydroacyl-[acyl-carrier protein] + NADPH + H+ (R01404, EC 1.3.1.10, 1.3.1.104). Catalysed by enoyl-[acyl-carrier protein] reductase I: fabI; enoyl-[acyl-carrier protein] reductase III: fabL.
  5-Methylcytosine <=> Thymine. 5-Methylcytosine + H2O <=> Thymine + Ammonia (R01411, EC 3.5.4.1). Catalysed by cytosine/creatinine deaminase: codA.
  Cob(I)alamin <=> Cobamide coenzyme. ATP + Cob(I)alamin <=> Triphosphate + Cobamide coenzyme (R01492, EC 2.5.1.17). Catalysed by cob(I)alamin adenosyltransferase: QWY16_05440, QWY16_15595.
  Deoxycytidine <=> dCMP. ATP + Deoxycytidine <=> ADP + dCMP (R01666, EC 2.7.1.74). Catalysed by deoxyadenosine/deoxycytidine kinase: QWY16_00100.
  Butanoylphosphate <=> Butanoic acid. ATP + Butanoic acid <=> ADP + Butanoylphosphate (R01688, EC 2.7.2.7). Catalysed by butyrate kinase: buk (QWY16_08665).
  (R)-S-Lactoylglutathione <=> (R)-Lactate. (R)-S-Lactoylglutathione + H2O <=> Glutathione + (R)-Lactate (R01736, EC 3.1.2.6). Catalysed by hydroxyacylglutathione hydrolase: QWY16_08475.
  2-Keto-D-gluconic acid <=> D-Gluconic acid. D-Gluconic acid + FAD <=> 2-Keto-D-gluconic acid + FADH2 (R01741, EC 1.1.99.3). Catalysed by gluconate 2-dehydrogenase alpha chain: QWY16_01990; gluconate 2-dehydrogenase gamma chain: QWY16_01985.
  O-Acetyl-L-homoserine <=> L-Homoserine. Acetyl-CoA + L-Homoserine <=> CoA + O-Acetyl-L-homoserine (R01776, EC 2.3.1.31). Catalysed by homoserine O-acetyltransferase/O-succinyltransferase: QWY16_16095.
  O-Acetyl-L-homoserine <=> L-Homocysteine. O-Acetyl-L-homoserine + Thiosulfate + Thioredoxin + H+ <=> L-Homocysteine + Sulfite + Thioredoxin disulfide + Acetate (R02026). Catalysed by cystathionine gamma-synthase: QWY16_13950, QWY16_14270; O-acetylhomoserine (thiol)-lyase: QWY16_16100.
  Imidazole-4-acetaldehyde <=> Imidazole-4-acetate. Imidazole-4-acetaldehyde + NAD+ + H2O <=> Imidazole-4-acetate + NADH + H+ (R04065, EC 1.2.1.3). Catalysed by aldehyde dehydrogenase (NAD+): QWY16_13645.
  D-Mannitol 1-phosphate <=> D-Fructose 6-phosphate. D-Mannitol 1-phosphate + NAD+ <=> D-Fructose 6-phosphate + NADH + H+ (R00758, EC 1.1.1.17). Catalysed by mannitol-1-phosphate 5-dehydrogenase: QWY16_04215, QWY16_10275.
  (S)-Lactaldehyde <=> Methylglyoxal. (S)-Lactaldehyde + NADP+ <=> Methylglyoxal + NADPH + H+ (R02260, EC 1.1.1.283). Catalysed by methylglyoxal/glyoxal reductase: QWY16_05645.
  Nicotinamide-beta-riboside <=> Nicotinamide. Nicotinamide-beta-riboside + Orthophosphate <=> Nicotinamide + alpha-D-Ribose 1-phosphate (R02294, EC 2.4.2.1). Catalysed by purine-nucleoside phosphorylase: deoD.
  Nicotinamide D-ribonucleotide <=> NAD+. ATP + Nicotinamide D-ribonucleotide <=> Diphosphate + NAD+ (R00137, EC 2.7.7.18). Catalysed by nicotinate-nucleotide adenylyltransferase: QWY16_08145.
  Deoxycytidine <=> Deoxyuridine. Deoxycytidine + H2O <=> Deoxyuridine + Ammonia (R02485, EC 3.5.4.5). Catalysed by cytidine deaminase: QWY16_08285.
  Deoxyuridine <=> dUMP. ATP + Deoxyuridine <=> ADP + dUMP (R02099, EC 2.7.1.21). Catalysed by thymidine kinase: QWY16_15495.
  Deoxyuridine <=> Uracil. Deoxyuridine + Orthophosphate <=> Uracil + 2-Deoxy-D-ribose 1-phosphate (R02484, EC 2.4.2.2, 2.4.2.1). Catalysed by pyrimidine-nucleoside phosphorylase: QWY16_12240; purine-nucleoside phosphorylase: deoD.
  (R)-S-Lactoylglutathione <=> Methylglyoxal. (R)-S-Lactoylglutathione <=> Glutathione + Methylglyoxal (R02530, EC 4.4.1.5). Catalysed by lactoylglutathione lyase: QWY16_18960.
  Mannitol <=> D-Mannitol 1-phosphate. Protein N(pi)-phospho-L-histidine + Mannitol <=> Protein histidine + D-Mannitol 1-phosphate (R02704, EC 2.7.1.197). Catalysed by mannitol PTS system EIIA component: QWY16_10280; mannitol PTS system EIICBA or EIICB component: QWY16_04205, QWY16_10285.
  beta-D-Fructose 6-phosphate <=> alpha-D-Glucose 6-phosphate. alpha-D-Glucose 6-phosphate <=> beta-D-Fructose 6-phosphate (R02740, EC 5.3.1.9). Catalysed by glucose-6-phosphate isomerase: QWY16_14090.
  2-Deoxy-D-ribose 1-phosphate <=> 2-Deoxy-D-ribose 5-phosphate (R02749, EC 5.4.2.7). Catalysed by phosphopentomutase: deoB.
  2-Deoxy-D-ribose 5-phosphate <=> D-Glyceraldehyde 3-phosphate. 2-Deoxy-D-ribose 5-phosphate <=> D-Glyceraldehyde 3-phosphate + Acetaldehyde (R01066, EC 4.1.2.4). Catalysed by deoxyribose-phosphate aldolase: deoC (QWY16_08240).
  2-Deoxy-D-ribose 5-phosphate <=> Deoxyribose. 2-Deoxy-D-ribose 5-phosphate + ADP <=> Deoxyribose + ATP (R02750, EC 2.7.1.15). Catalysed by ribokinase: rbsK.
  3-Oxoacyl-[acyl-carrier protein] <=> (3R)-3-Hydroxyacyl-[acyl-carrier protein]. (3R)-3-Hydroxyacyl-[acyl-carrier protein] + NADP+ <=> 3-Oxoacyl-[acyl-carrier protein] + NADPH + H+ (R02767, EC 1.1.1.100). Catalysed by 3-oxoacyl-[acyl-carrier protein] reductase: QWY16_01960, QWY16_03200, QWY16_04610, QWY16_12595, fabG.
  (3R)-3-Hydroxyacyl-[acyl-carrier protein] <=> trans-2,3-Dehydroacyl-[acyl-carrier protein]. (3R)-3-Hydroxyacyl-[acyl-carrier protein] <=> trans-2,3-Dehydroacyl-[acyl-carrier protein] + H2O (R10208, EC 4.2.1.59). Catalysed by 3-hydroxyacyl-[acyl-carrier-protein] dehydratase: fabZ.
  UDP-N-acetylmuramoyl-L-alanine <=> UDP-N-acetylmuramoyl-L-alanyl-D-glutamate. ATP + UDP-N-acetylmuramoyl-L-alanine + D-Glutamate <=> ADP + Orthophosphate + UDP-N-acetylmuramoyl-L-alanyl-D-glutamate (R02783, EC 6.3.2.9). Catalysed by UDP-N-acetylmuramoylalanine--D-glutamate ligase: murD (QWY16_13145).
  UDP-N-acetylmuramoyl-L-alanyl-D-glutamate <=> UDP-N-acetylmuramoyl-L-alanyl-gamma-D-glutamyl-L-lysine. ATP + UDP-N-acetylmuramoyl-L-alanyl-D-glutamate + L-Lysine <=> ADP + Orthophosphate + UDP-N-acetylmuramoyl-L-alanyl-gamma-D-glutamyl-L-lysine (R02786, EC 6.3.2.7). Catalysed by UDP-N-acetylmuramoyl-L-alanyl-D-glutamate-L-lysine ligase: QWY16_13610.
  UDP-N-acetylmuramoyl-L-alanyl-gamma-D-glutamyl-L-lysine <=> UDPMurNAc(oyl-L-Ala-D-gamma-Glu-L-Lys-D-Ala-D-Ala). ATP + UDP-N-acetylmuramoyl-L-alanyl-gamma-D-glutamyl-L-lysine + D-Alanyl-D-alanine <=> ADP + Orthophosphate + UDPMurNAc(oyl-L-Ala-D-gamma-Glu-L-Lys-D-Ala-D-Ala) (R04573, EC 6.3.2.10). Catalysed by UDP-N-acetylmuramoyl-tripeptide--D-alanyl-D-alanine ligase: murF.
  UDPMurNAc(oyl-L-Ala-D-gamma-Glu-L-Lys-D-Ala-D-Ala) <=> MurAc(oyl-L-Ala-D-gamma-Glu-L-Lys-D-Ala-D-Ala)-diphospho-undecaprenol. UDPMurNAc(oyl-L-Ala-D-gamma-Glu-L-Lys-D-Ala-D-Ala) + di-trans,poly-cis-Undecaprenyl phosphate <=> UMP + MurAc(oyl-L-Ala-D-gamma-Glu-L-Lys-D-Ala-D-Ala)-diphospho-undecaprenol (R05629, EC 2.7.8.13). Catalysed by phospho-N-acetylmuramoyl-pentapeptide-transferase: mraY.
  MurAc(oyl-L-Ala-D-gamma-Glu-L-Lys-D-Ala-D-Ala)-diphospho-undecaprenol <=> Undecaprenyl-diphospho-N-acetylmuramoyl-(N-acetylglucosamine)-L-alanyl-gamma-D-glutamyl-L-lysyl-D-alanyl-D-alanine. MurAc(oyl-L-Ala-D-gamma-Glu-L-Lys-D-Ala-D-Ala)-diphospho-undecaprenol + UDP-N-acetyl-alpha-D-glucosamine <=> Undecaprenyl-diphospho-N-acetylmuramoyl-(N-acetylglucosamine)-L-alanyl-gamma-D-glutamyl-L-lysyl-D-alanyl-D-alanine + UDP (R05662, EC 2.4.1.227). Catalysed by UDP-N-acetylglucosamine--N-acetylmuramyl-(pentapeptide) pyrophosphoryl-undecaprenol N-acetylglucosamine transferase: QWY16_11500.
  XTP <=> Xanthosine 5'-phosphate. XTP + H2O <=> Xanthosine 5'-phosphate + Diphosphate (R02720, EC 3.6.1.66). Catalysed by XTP/dITP diphosphohydrolase: QWY16_07530.
  Pantetheine <=> Pantetheine 4'-phosphate. ATP + Pantetheine <=> ADP + Pantetheine 4'-phosphate (R02971, EC 2.7.1.33). Catalysed by type III pantothenate kinase: QWY16_00345; type II pantothenate kinase: coaW.
  UDP-N-acetylmuramoyl-L-alanine <=> UDP-N-acetylmuramate. ATP + UDP-N-acetylmuramate + L-Alanine <=> ADP + Orthophosphate + UDP-N-acetylmuramoyl-L-alanine (R03193, EC 6.3.2.8). Catalysed by UDP-N-acetylmuramate--alanine ligase: murC (QWY16_06905).
  O-Acetyl-L-homoserine <=> L-Cystathionine. O-Acetyl-L-homoserine + L-Cysteine <=> L-Cystathionine + Acetate (R03217, EC 2.5.1.48). Catalysed by cystathionine gamma-synthase: QWY16_13950, QWY16_14270.
  4-Trimethylammoniobutanal <=> 4-Trimethylammoniobutanoate. 4-Trimethylammoniobutanal + NAD+ + H2O <=> 4-Trimethylammoniobutanoate + NADH + H+ (R03283, EC 1.2.1.3). Catalysed by aldehyde dehydrogenase (NAD+): QWY16_13645.
  2-Carboxy-2,5-dihydro-5-oxofuran-2-acetate <=> 2-Oxo-2,3-dihydrofuran-5-acetate. 2-Carboxy-2,5-dihydro-5-oxofuran-2-acetate <=> 2-Oxo-2,3-dihydrofuran-5-acetate + CO2 (R03470, EC 4.1.1.44). Catalysed by 4-carboxymuconolactone decarboxylase: pcaC (QWY16_16520).
  2',3'-Cyclic AMP <=> 3'-AMP. 2',3'-Cyclic AMP + H2O <=> 3'-AMP (R03537, EC 3.1.4.16). Catalysed by 2',3'-cyclic-nucleotide 2'-phosphodiesterase: QWY16_12560.
  2',3'-Cyclic UMP <=> 3'-UMP. 2',3'-Cyclic UMP + H2O <=> 3'-UMP (R03538, EC 3.1.4.16). Catalysed by 2',3'-cyclic-nucleotide 2'-phosphodiesterase: QWY16_12560.
  Carbamate <=> Carbamoyl phosphate. ATP + Carbamate <=> ADP + Carbamoyl phosphate (R01395, EC 6.3.5.5). Catalysed by carbamoyl-phosphate synthase large subunit: QWY16_00305, carB; carbamoyl-phosphate synthase small subunit: QWY16_00310, QWY16_13050.
  D-Allose 6-phosphate <=> D-Allulose 6-phosphate (R09030, EC 5.3.1.6). Catalysed by ribose 5-phosphate isomerase B: rpiB.
  L-Selenocysteine <=> L-Alanine + Hydrogen selenide. L-Selenocysteine + Reduced acceptor <=> Hydrogen selenide + L-Alanine + Acceptor (R03599, EC 4.4.1.16). Catalysed by cysteine desulfurase / selenocysteine lyase: QWY16_06305.
  Hydrogen selenide <=> Selenophosphoric acid. ATP + Hydrogen selenide + H2O <=> AMP + Selenophosphoric acid + Orthophosphate (R03595, EC 2.7.9.3). Catalysed by selenide, water dikinase: selD (QWY16_18165).
  Selenophosphoric acid <=> L-Selenocysteinyl-tRNA(Sec). L-Seryl-tRNA(Sec) + Selenophosphoric acid <=> L-Selenocysteinyl-tRNA(Sec) + Orthophosphate (R08219, EC 2.9.1.1). Catalysed by L-seryl-tRNA(Ser) seleniumtransferase: selA (QWY16_18140).
  Phylloquinone <=> Phylloquinol. Phylloquinone + NADH + H+ <=> Phylloquinol + NAD+ (R03816, EC 1.6.5.2). Catalysed by NAD(P)H dehydrogenase (quinone): QWY16_09310; NAD(P)H dehydrogenase (quinone): wrbA.
  Glutaminyl-tRNA <=> L-Glutamyl-tRNA(Gln). Glutaminyl-tRNA + L-Glutamate + Orthophosphate + ADP <=> L-Glutamyl-tRNA(Gln) + L-Glutamine + ATP + H2O (R03905, EC 6.3.5.7). Catalysed by aspartyl-tRNA(Asn)/glutamyl-tRNA(Gln) amidotransferase subunit A: QWY16_03220, gatA (QWY16_05135); aspartyl-tRNA(Asn)/glutamyl-tRNA(Gln) amidotransferase subunit B: gatB (QWY16_05140); aspartyl-tRNA(Asn)/glutamyl-tRNA(Gln) amidotransferase subunit C: gatC (QWY16_05130).
  L-Glutamyl-tRNA(Gln) <=> L-Glutamate. ATP + L-Glutamate + tRNA(Gln) <=> AMP + Diphosphate + L-Glutamyl-tRNA(Gln) (R03651, EC 6.1.1.24). Catalysed by nondiscriminating glutamyl-tRNA synthetase: gltX.
  2',3'-Cyclic CMP <=> 3'-CMP. 2',3'-Cyclic CMP + H2O <=> 3'-CMP (R03929, EC 3.1.4.16). Catalysed by 2',3'-cyclic-nucleotide 2'-phosphodiesterase: QWY16_12560.
  2-Methylbut-2-enoyl-CoA <=> (S)-2-Methylbutanoyl-CoA. (S)-2-Methylbutanoyl-CoA + Acceptor <=> 2-Methylbut-2-enoyl-CoA + Reduced acceptor (R03172, EC 1.3.8.1, 1.3.8.7). Catalysed by butyryl-CoA dehydrogenase: QWY16_15560; acyl-CoA dehydrogenase: QWY16_02375, QWY16_05700, QWY16_16455.
  4-Hydroxyphenylethanol <=> 4-Hydroxyphenylacetaldehyde. 4-Hydroxyphenylethanol + NAD+ <=> 4-Hydroxyphenylacetaldehyde + NADH + H+ (R04304, EC 1.1.1.90). Catalysed by aryl-alcohol dehydrogenase: QWY16_11125.
  Cortolone <=> Tetrahydrocortisone. Cortolone + NAD+ <=> Tetrahydrocortisone + NADH + H+ (R04831, EC 1.1.1.53). Catalysed by 3alpha(or 20beta)-hydroxysteroid dehydrogenase: QWY16_17970, QWY16_17975.
  Cortol <=> Urocortisol. Cortol + NAD+ <=> Urocortisol + NADH + H+ (R04834, EC 1.1.1.53). Catalysed by 3alpha(or 20beta)-hydroxysteroid dehydrogenase: QWY16_17970, QWY16_17975.
  Pregnanediol <=> Pregnanolone. Pregnanediol + NAD+ <=> Pregnanolone + NADH + H+ (R04847, EC 1.1.1.53). Catalysed by 3alpha(or 20beta)-hydroxysteroid dehydrogenase: QWY16_17970, QWY16_17975.
  5-Hydroxyindoleacetaldehyde <=> 5-Hydroxyindoleacetate. 5-Hydroxyindoleacetaldehyde + NAD+ + H2O <=> 5-Hydroxyindoleacetate + H+ + NADH (R04903, EC 1.2.1.3). Catalysed by aldehyde dehydrogenase (NAD+): QWY16_13645.
  L-Selenocysteine <=> L-Selenocystathionine. O-Phosphorylhomoserine + L-Selenocysteine <=> L-Selenocystathionine + Orthophosphate (R04944, EC 2.5.1.48). Catalysed by cystathionine gamma-synthase: QWY16_13950, QWY16_14270.
  L-Selenocystathionine <=> Selenohomocysteine. L-Selenocystathionine + H2O <=> Selenohomocysteine + Ammonia + Pyruvate (R04941, EC 4.4.1.13). Catalysed by cysteine-S-conjugate beta-lyase: metC; cysteine-S-conjugate beta-lyase: QWY16_14740.
  Selenohomocysteine <=> L-Selenomethionine. Selenohomocysteine + 5-Methyltetrahydropteroyltri-L-glutamate <=> L-Selenomethionine + Tetrahydropteroyltri-L-glutamate (R09365, EC 2.1.1.13). Catalysed by 5-methyltetrahydrofolate--homocysteine methyltransferase: metH; methionine synthase / methylenetetrahydrofolate reductase (NADH): QWY16_03055.
  L-Selenomethionine <=> Methaneselenol. L-Selenomethionine + H2O <=> Methaneselenol + Ammonia + 2-Oxobutanoate (R04770, EC 4.4.1.11). Catalysed by methionine-gamma-lyase: megL.
  L-Selenomethionine <=> Selenomethionyl-tRNA(Met). ATP + L-Selenomethionine + tRNA(Met) <=> AMP + Diphosphate + Selenomethionyl-tRNA(Met) (R04773, EC 6.1.1.10). Catalysed by methionyl-tRNA synthetase: metG (QWY16_00210).
  L-Selenocysteine <=> L-Selenocystathionine. O-Succinyl-L-homoserine + L-Selenocysteine <=> L-Selenocystathionine + Succinate (R04946, EC 2.5.1.48). Catalysed by cystathionine gamma-synthase: QWY16_13950, QWY16_14270.
  2',3'-Cyclic GMP <=> Guanosine 3'-phosphate. 2',3'-Cyclic GMP + H2O <=> Guanosine 3'-phosphate (R05135, EC 3.1.4.16). Catalysed by 2',3'-cyclic-nucleotide 2'-phosphodiesterase: QWY16_12560.
  trans-3-Chloroacrylic acid <=> trans-3-Chloroallyl aldehyde. trans-3-Chloroallyl aldehyde + H2O <=> trans-3-Chloroacrylic acid + 2 H+ (R05237, EC 1.2.1.3). Catalysed by aldehyde dehydrogenase (NAD+): QWY16_13645.
  trans-3-Chloroallyl aldehyde <=> trans-3-Chloro-2-propene-1-ol. trans-3-Chloro-2-propene-1-ol + NAD+ <=> trans-3-Chloroallyl aldehyde + NADH + H+ (R05233, EC 1.1.1.1). Catalysed by alcohol dehydrogenase: QWY16_04450; S-(hydroxymethyl)glutathione dehydrogenase / alcohol dehydrogenase: QWY16_15955; alcohol dehydrogenase, propanol-preferring: QWY16_04450, QWY16_19140.
  cis-3-Chloroacrylic acid <=> cis-3-Chloroallyl aldehyde. cis-3-Chloroallyl aldehyde + H2O <=> cis-3-Chloroacrylic acid + 2 H+ (R05238, EC 1.2.1.3). Catalysed by aldehyde dehydrogenase (NAD+): QWY16_13645.
  cis-3-Chloroallyl aldehyde <=> cis-3-Chloro-2-propene-1-ol. cis-3-Chloro-2-propene-1-ol + NAD+ <=> cis-3-Chloroallyl aldehyde + NADH + H+ (R05234, EC 1.1.1.1). Catalysed by alcohol dehydrogenase: QWY16_04450; S-(hydroxymethyl)glutathione dehydrogenase / alcohol dehydrogenase: QWY16_15955; alcohol dehydrogenase, propanol-preferring: QWY16_04450, QWY16_19140.
  Chloroacetic acid <=> Chloroacetaldehyde. Chloroacetaldehyde + NAD+ + H2O <=> Chloroacetic acid + NADH + H+ (R05286, EC 1.2.1.3). Catalysed by aldehyde dehydrogenase (NAD+): QWY16_13645.
  Chloroacetic acid <=> Glycolate. Chloroacetic acid + H2O <=> Glycolate + Hydrochloric acid (R05287, EC 3.8.1.2, 3.8.1.3). Catalysed by 2-haloacid dehalogenase: QWY16_11395; haloacetate dehalogenase: QWY16_17330.
  4-Chlorocatechol <=> 5-Chloro-2-hydroxymuconic semialdehyde. 4-Chlorocatechol + Oxygen <=> 5-Chloro-2-hydroxymuconic semialdehyde (R05406, EC 1.13.11.2). Catalysed by catechol 2,3-dioxygenase: QWY16_07670; catechol 2,3-dioxygenase: QWY16_02045.
  D-Sorbitol <=> Sorbitol 6-phosphate. Protein N(pi)-phospho-L-histidine + D-Sorbitol <=> Protein histidine + Sorbitol 6-phosphate (R05820, EC 2.7.1.198). Catalysed by glucitol/sorbitol PTS system EIIA component: QWY16_12335; glucitol/sorbitol PTS system EIIB component: QWY16_12340; glucitol/sorbitol PTS system EIIC component: QWY16_12345.
  L-Allothreonine <=> Glycine. L-Allothreonine <=> Glycine + Acetaldehyde (R06171, EC 4.1.2.48). Catalysed by threonine aldolase: QWY16_01485.
  (R,R)-Tartaric acid <=> 2-Hydroxy-3-oxosuccinate. (R,R)-Tartaric acid + NAD+ <=> 2-Hydroxy-3-oxosuccinate + NADH + H+ (R06180, EC 1.1.1.93). Catalysed by tartrate dehydrogenase/decarboxylase / D-malate dehydrogenase: QWY16_10735, QWY16_16475.
  (R)-Lipoate <=> Lipoyl-AMP. ATP + (R)-Lipoate <=> Diphosphate + Lipoyl-AMP (R07770, EC 6.3.1.20). Catalysed by lipoate---protein ligase: QWY16_05900.
  4-Fluorocatechol <=> 3-Fluoro-cis,cis-muconate. 4-Fluorocatechol + Oxygen <=> 3-Fluoro-cis,cis-muconate (R08115, EC 1.13.11.1). Catalysed by catechol 1,2-dioxygenase: QWY16_18330.
  3-Fluoro-cis,cis-muconate <=> 4-Fluoromuconolactone (R08116, EC 5.5.1.1). Catalysed by muconate cycloisomerase: QWY16_18355.
  scyllo-Inositol <=> 2,4,6/3,5-Pentahydroxycyclohexanone. scyllo-Inositol + NADP+ <=> 2,4,6/3,5-Pentahydroxycyclohexanone + NADPH + H+ (R09954, EC 1.1.1.-). Catalysed by scyllo-inositol 2-dehydrogenase (NADP+): QWY16_18875.
  Linamarin <=> Acetone cyanohydrin. Linamarin + H2O <=> Acetone cyanohydrin + beta-D-Glucose (R10040, EC 3.2.1.21). Catalysed by beta-glucosidase: QWY16_10495.
  (S)-2-Aminobutanoate <=> 2-Oxobutanoate. (S)-2-Aminobutanoate + 2-Oxoglutarate <=> 2-Oxobutanoate + L-Glutamate (R10991, EC 2.6.1.42). Catalysed by branched-chain amino acid aminotransferase: ilvE, QWY16_18735.
  (R)-Lipoate <=> Enzyme N6-(lipoyl)lysine. ATP + (R)-Lipoate + [Lipoyl-carrier protein]-L-lysine <=> Protein N6-(lipoyl)lysine + AMP + Diphosphate (R11143, EC 6.3.1.20). Catalysed by lipoate---protein ligase: QWY16_05900.
  Acyl-[acyl-carrier protein] <=> Acyl phosphate. Acyl-[acyl-carrier protein] + Orthophosphate <=> Acyl phosphate + Acyl-carrier protein (R12240, EC 2.3.1.274). Catalysed by phosphate acyltransferase: plsX (QWY16_12885).
  (R)-Lipoate <=> Lipoylprotein. ATP + (R)-Lipoate + Glycine cleavage system H <=> Lipoylprotein + AMP + Diphosphate (R12433, EC 6.3.1.20). Catalysed by lipoate---protein ligase: QWY16_05900.
  Dihydrolipoate <=> Dihydrolipoyl-AMP. ATP + Dihydrolipoate <=> Dihydrolipoyl-AMP + Diphosphate (R12434). Catalysed by lipoate---protein ligase: QWY16_05900.
  Daidzin <=> Daidzein. Daidzin + H2O <=> Daidzein + beta-D-Glucose (R13051, EC 3.2.1.21). Catalysed by beta-glucosidase: QWY16_10495.
  Acyl-[acyl-carrier protein] + Malonyl-[acyl-carrier protein] <=> 3-Oxoacyl-[acyl-carrier protein] + CO2 + Acyl-carrier protein (R02768, EC 2.3.1.179). Catalysed by 3-oxoacyl-[acyl-carrier-protein] synthase II: fabF.

Other genes on the map:
  atpB (QWY16_15430): F-type H+-transporting ATPase subunit a [K02108]
  atpF (QWY16_15420): F-type H+-transporting ATPase subunit b [K02109]
  atpE (QWY16_15425): F-type H+-transporting ATPase subunit c [K02110]
  atpA (QWY16_15410): (GenBank) F0F1 ATP synthase subunit alpha [K02111; EC 7.1.2.2, 7.2.2.1]
  QWY16_02095: hypothetical protein [K02112; EC 7.1.2.2, 7.2.2.1]
  atpD (QWY16_15400): (GenBank) F0F1 ATP synthase subunit beta [K02112; EC 7.1.2.2, 7.2.2.1]
  atpG (QWY16_15405): F-type H+-transporting ATPase subunit gamma [K02115]
  ctaD (QWY16_13295): (GenBank) cytochrome c oxidase subunit I [K02274; EC 7.1.1.9]
  QWY16_18460: b(o\/a)3-type cytochrome-c oxidase subunit 1 [K02274; EC 7.1.1.9]
  coxB (QWY16_13300): (GenBank) cytochrome c oxidase subunit II [K02275; EC 7.1.1.9]
  QWY16_18465: cytochrome c oxidase subunit II [K02275; EC 7.1.1.9]
  QWY16_13290: cytochrome (ubi)quinol oxidase subunit III [K02276; EC 7.1.1.9]
  ctaF (QWY16_13285): (GenBank) cytochrome c oxidase subunit IVB [K02277; EC 7.1.1.9]
  nagB (QWY16_03255): (GenBank) glucosamine-6-phosphate deaminase [K02564; EC 3.5.99.6]
  QWY16_06405: NAD(P)\/FAD-dependent oxidoreductase [K03885; EC 1.6.5.9]
  QWY16_12005: ubiquinol-cytochrome c reductase iron-sulfur subunit [K03886; EC 7.1.1.8]
  QWY16_12000: cytochrome b6 [K03887; EC 7.1.1.8]
  QWY16_11995: c-type cytochrome [K03888; EC 7.1.1.8]
  QWY16_11890: PBP1A family penicillin-binding protein [K05366; EC 2.4.99.28, 3.4.16.4]
  QWY16_00060: D-alanyl-D-alanine carboxypeptidase family protein [K07258; EC 3.4.16.4]
  dacB (QWY16_16365): (GenBank) D-alanyl-D-alanine carboxypeptidase\/D-alanyl-D-alanine-endopeptidase [K07259; EC 3.4.16.4, 3.4.21.-]
  QWY16_02595: D-alanyl-D-alanine carboxypeptidase family protein [K07260; EC 3.4.17.14]
  QWY16_14720: D-alanyl-D-alanine carboxypeptidase family protein [K07260; EC 3.4.17.14]
  crtI (QWY16_03925): (GenBank) phytoene desaturase family protein [K10210; EC 1.14.99.44]
  QWY16_09210: NAD(P)\/FAD-dependent oxidoreductase [K10210; EC 1.14.99.44]
  QWY16_13905: fumarylacetoacetate hydrolase family protein [K29029; EC 5.3.2.2]

This pathway is Metabolic pathways - Planococcus shenhongbingii.
KEGG pathway pshe01100

Modules complete in this genome:
  Valine/isoleucine biosynthesis, pyruvate => valine / 2-oxobutanoate => isoleucine (M00019)
  Cysteine biosynthesis, serine => cysteine (M00021)
  Shikimate pathway, phosphoenolpyruvate + erythrose-4P => chorismate (M00022)
  Riboflavin biosynthesis, plants and bacteria, GTP => riboflavin/FMN/FAD (M00125)
  Tetrahydrofolate biosynthesis, GTP => THF (M00126)
  C10-C20 isoprenoid biosynthesis, bacteria (M00364)
  Histidine biosynthesis, PRPP => histidine (M00026)
  De novo purine biosynthesis, PRPP + glutamine => IMP (M00048)
  Adenine ribonucleotide biosynthesis, IMP => ADP,ATP (M00049)
  Guanine ribonucleotide biosynthesis, IMP => GDP,GTP (M00050)
  Pyrimidine ribonucleotide biosynthesis, UMP => UDP/UTP,CDP/CTP (M00052)
  Deoxyribonucleotide biosynthesis, ADP/GDP/CDP/UDP => dATP/dGTP/dCTP/dUTP (M00053)
  Methionine salvage pathway (M00034)
  beta-Oxidation, acyl-CoA synthesis (M00086)
  Polyamine biosynthesis, arginine => agmatine => putrescine => spermidine (M00133)
  C1-unit interconversion, prokaryotes (M00140)
  Citrate cycle, first carbon oxidation, oxaloacetate => 2-oxoglutarate (M00010)
  Citrate cycle, second carbon oxidation, 2-oxoglutarate => oxaloacetate (M00011)
  Glyoxylate cycle (M00012)
  Glycolysis, core module involving three-carbon compounds (M00002)
  Gluconeogenesis, oxaloacetate => fructose-6P (M00003)
  PRPP biosynthesis, ribose-5P => PRPP (M00005)
  Glycolysis (Embden-Meyerhof pathway), glucose => pyruvate (M00001)
  Menaquinone biosynthesis, chorismate (+ polyprenyl-PP) => menaquinol (M00116)
  Pantothenate biosynthesis, valine/L-aspartate => pantothenate (M00119)
  Lysine biosynthesis, acetyl-DAP pathway, aspartate => lysine (M00525)
  Pentose phosphate pathway, non-oxidative phase, fructose-6P => ribose-5P (M00007)
  Proline biosynthesis, glutamate => proline (M00015)
  Methionine biosynthesis, aspartate => homoserine => methionine (M00017)
  Threonine biosynthesis, aspartate => homoserine => threonine (M00018)
  Coenzyme A biosynthesis, pantothenate => CoA (M00120)
  C5 isoprenoid biosynthesis, non-mevalonate pathway (M00096)
  Cytochrome bc1 complex respiratory unit (M00151)
  Cytochrome c oxidase, prokaryotes (M00155)
  UDP-Glc biosynthesis, Glc => UDP-Glc (M00549)
  Glycine cleavage system (M00621)
  Galactose degradation, Leloir pathway, galactose => alpha-D-glucose-1P (M00632)
  UDP-Gal biosynthesis, Gal => UDP-Gal (M00554)
  Isoleucine biosynthesis, threonine => 2-oxobutanoate => isoleucine (M00570)
  Catechol meta-cleavage, catechol => acetyl-CoA / 4-methylcatechol => propanoyl-CoA (M00569)
  F-type ATPase, prokaryotes and chloroplasts (M00157)
  Leucine biosynthesis, 2-oxoisovalerate => 2-oxoisocaproate (M00432)
  Fatty acid biosynthesis, initiation (M00082)
  Fatty acid biosynthesis, elongation (M00083)
  Pyruvate oxidation, pyruvate => acetyl-CoA (M00307)
  beta-Oxidation (M00087)
  Phosphatidylethanolamine (PE) biosynthesis, PA => PS => PE (M00093)
  Arginine biosynthesis, ornithine => arginine (M00844)
  Glycogen biosynthesis, glucose-1P => glycogen/starch (M00854)
  Lipoic acid biosynthesis, animals and bacteria, octanoyl-ACP => dihydrolipoyl-H => dihydrolipoyl-E2 (M00883)
  Pyrimidine deoxyribonucleotide biosynthesis, UDP => dTTP (M00938)
  Proline degradation, proline => glutamate (M00970)
  Proline metabolism (M00972)
  Heme biosynthesis, bacteria, glutamyl-tRNA => coproporphyrin III => heme (M00926)
  UDP-GlcNAc biosynthesis, prokaryotes, Fru-6P => UDP-GlcNAc (M00909)
  Pyridoxal phosphate biosynthesis, R5P + glyceraldehyde-3P + glutamine => pyridoxal-P (M00916)
  Thiamine salvage pathway, HMP/HET => TMP (M00899)
  UDP-MurNAc biosynthesis, Fru-6P => UDP-MurNAc (M00995)
  GDP-L-Fuc biosynthesis, GDP-Man => GDP-L-Fuc (M01016)
  PreQ1 biosynthesis, GTP => 7-Aminomethyl-7-deazaguanine (M00988)
